Vitamin B12 metabolism in Enterococcus faecium VAN 335
Subsystem of AGORA2 Enterococcus faecium VAN 335, a genome-scale metabolic model of Enterococcus faecium VAN 335, version 2.01. It holds 7 reactions and 1 gene.

reaction | equation | compartment | EC | gene rule | PMID
CBIAT: Cobinamide adenyltransferase | ATP + Cobinamide + proton <-> Adenosyl cobinamide + triphosphate(5-) | cytosol | 2.5.1.17 | - | -
ADOCBIK: Adenosyl cobinamide kinase | Adenosyl cobinamide + ATP -> Adenosyl cobinamide phosphate + ADP + proton | cytosol | 2.7.1.156 | - | -
ACBIPGT: Adenosyl cobinamide phosphate guanyltransferase | Adenosyl cobinamide phosphate + GTP + proton -> Adenosine-GDP-cobinamide + Diphosphate | cytosol | 2.7.1.156 | - | -
ADOCBLS: Adenosylcobalamin 5-phosphate synthase | Adenosine-GDP-cobinamide + N1-(alpha-D-ribosyl)-5,6-dimethylbenzimidazole -> Adenosylcobalamin + GMP + proton | cytosol | 3.1.3.73 | - | -
CPPPGO2: Oxygen Independent coproporphyrinogen-III oxidase | 2 S-Adenosyl-L-methionine + Coproporphyrinogen III -> 2 Carbon dioxide + 2 5-Deoxyadenosine + 2 L-methionine + Protoporphyrinogen IX | cytosol | 1.3.99.22 | - | -
CYRDAAT: cob(I)yrinic acid a,c-diamide adenosyltransferase | ATP + Cob(I)yrinate a,c diamide + proton -> Adenosyl cobyrinate diamide + triphosphate(5-) | cytosol | 2.5.1.17 | 1157469.3.2442_31.peg | -
RZ5PP: alpha-ribazole 5-phosphate phosphatase | N1-(5-Phospho-alpha-D-ribosyl)-5,6-dimethylbenzimidazole + Water -> hydrogenphosphate + N1-(alpha-D-ribosyl)-5,6-dimethylbenzimidazole | cytosol | 3.1.3.- | - | -